One subsystem of rk_C_griseus (natJimenez/eukaryo_methods), a genome-scale metabolic model of an organism or community that the file does not name: 43 reactions and 80 genes.
The model file names no subsystems; reactions are grouped by the subsystem or pathway that their identifiers have in BiGG, VMH, KEGG or MetaCyc, so a group may be only a fragment of its pathway.

1. CDPglycerol phosphoglycerohydrolase, EC 3.6.1.16
   H2O + CDP-glycerol → CMP + sn-Glycerol 3-phosphate  (system)
   Genes: EGV98630.1
   Note: Included by getKEGGModelForOrganism (using HMMs)

2. sn-Glycerol-3-phosphate:NAD+ 2-oxidoreductase, EC 1.1.1.8, 1.1.1.94
   NAD+ + sn-Glycerol 3-phosphate ⇌ NADH + H+ + Glycerone phosphate  (system)
   Genes: EGV93605.1 or EGV94459.1
   Note: Included by getKEGGModelForOrganism (using HMMs)

3. sn-Glycerol-3-phosphate:(acceptor) 2-oxidoreductase, EC 1.1.5.3
   FAD + sn-Glycerol 3-phosphate ⇌ Glycerone phosphate + FADH2  (system)
   Genes: EGW05701.1
   Note: Included by getKEGGModelForOrganism (using HMMs)

4. Acyl-CoA:glycerone-phosphate O-acyltransferase, EC 2.3.1.42
   Acyl-CoA + Glycerone phosphate → CoA + Acylglycerone phosphate  (system)
   Genes: EGW03352.1
   Note: Included by getKEGGModelForOrganism (using HMMs)

5. CDP-diacylglycerol:sn-glycerol-3-phosphate 3-phosphatidyltransferase, EC 2.7.8.5
   sn-Glycerol 3-phosphate + CDP-diacylglycerol ⇌ CMP + Phosphatidylglycerophosphate  (system)
   Genes: EGV97884.1
   Note: Included by getKEGGModelForOrganism (using HMMs)

6. acyl-CoA:1-acyl-sn-glycero-3-phosphoinositol O-acyltransferase, EC 2.3.1.-
   Acyl-CoA + 1-Acylglycerophosphoinositol → CoA + 1-Phosphatidyl-D-myo-inositol  (system)
   Genes: EGV98319.1 or EGW05747.1 or EGV98061.1
   Note: Included by getKEGGModelForOrganism (using HMMs)

7. acyl-CoA:1-acyl-sn-glycero-3-phosphoserine O-acyltransferase, EC 2.3.1.-
   Acyl-CoA + 1-Acyl-sn-glycero-3-phosphoserine → CoA + Phosphatidylserine  (system)
   Genes: EGV93165.1 or EGV98556.1 or EGV99228.1
   Note: Included by getKEGGModelForOrganism (using HMMs)

8. Phsophatidyl-L-serine carboxy-lyase, EC 4.1.1.65
   Phosphatidylserine ⇌ CO2 + Phosphatidylethanolamine  (system)
   Genes: EGW00415.1
   Note: Included by getKEGGModelForOrganism (using HMMs)

9. phosphatidylethanolamine phosphatidohydrolase, EC 3.1.4.4
   H2O + Phosphatidylethanolamine ⇌ Ethanolamine + Phosphatidate  (system)
   Genes: EGW00010.1 or EGW06408.1 or EGV94905.1 or EGW05759.1
   Note: Included by getKEGGModelForOrganism (using HMMs)

10. phosphatidylcholine phosphatidohydrolase, EC 3.1.4.4
   H2O + Phosphatidylcholine ⇌ Choline + Phosphatidate  (system)
   Genes: EGW00010.1 or EGW06408.1 or EGV94905.1 or EGW05759.1
   Note: Included by getKEGGModelForOrganism (using HMMs)

11. CTP:phosphatidate cytidyltransferase, EC 2.7.7.41
   CTP + Phosphatidate ⇌ Diphosphate + CDP-diacylglycerol  (system)
   Genes: EGW02472.1 or EGV92402.1
   Note: Included by getKEGGModelForOrganism (using HMMs)

12. CDP-diacylglycerol:phosphatidylglycerol 3-phosphatidyltransferase, EC 2.7.8.41
   CDP-diacylglycerol + Phosphatidylglycerol ⇌ CMP + Cardiolipin  (system)
   Genes: EGV93090.1
   Note: Included by getKEGGModelForOrganism (using HMMs)

13. ATP:choline phosphotransferase, EC 2.7.1.32
   ATP + Choline ⇌ ADP + Choline phosphate  (system)
   Genes: EGW14042.1 or EGW13780.1
   Note: Included by getKEGGModelForOrganism (using HMMs)

14. CTP:choline-phosphate cytidylyltransferase, EC 2.7.7.15
   CTP + Choline phosphate ⇌ Diphosphate + CDP-choline  (system)
   Genes: EGV96386.1 or EGV96258.1
   Note: Included by getKEGGModelForOrganism (using HMMs)

15. CDP-choline:1,2-diacyl-sn-glycerol cholinephosphotransferase, EC 2.7.8.2
   CDP-choline + 1,2-Diacyl-sn-glycerol ⇌ CMP + Phosphatidylcholine  (system)
   Genes: EGW03536.1 or EGV93313.1
   Note: Included by getKEGGModelForOrganism (using HMMs)

16. phosphatidylcholine 2-acylhydrolase, EC 3.1.1.4
   H2O + Phosphatidylcholine → Fatty acid + 1-Acyl-sn-glycero-3-phosphocholine  (system)
   Genes: EGW13396.1 or EGW12507.1 or EGV95027.1 or EGW00787.1 or EGW00750.1 or EGW12944.1 or EGW02141.1 or EGW09780.1 or EGV98450.1 or EGW06045.1 or EGW03830.1 or EGV98332.1 or EGV97246.1 or EGV99553.1 or EGV97248.1 or EGV97250.1 or EGV97247.1 or EGW06928.1 or EGW06774.1 or EGW10937.1 or EGW09149.1
   Note: Included by getKEGGModelForOrganism (using HMMs)

17. Acyl-CoA:1-acyl-sn-glycero-3-phosphocholine O-acyltransferase, EC 2.3.1.23
   Acyl-CoA + 1-Acyl-sn-glycero-3-phosphocholine → CoA + Phosphatidylcholine  (system)
   Genes: EGW07958.1 or EGV93165.1 or EGV92016.1 or EGW12904.1 or EGV98556.1
   Note: Included by getKEGGModelForOrganism (using HMMs)

18. phosphatidylcholine 1-acylhydrolase, EC 3.1.1.32
   H2O + Phosphatidylcholine → Fatty acid + 2-Acyl-sn-glycero-3-phosphocholine  (system)
   Genes: EGW09149.1
   Note: Included by getKEGGModelForOrganism (using HMMs)

19. 2-Acyl-sn-glycero-3-phosphocholine acylhydrolase, EC 3.1.1.5
   H2O + 2-Acyl-sn-glycero-3-phosphocholine → Fatty acid + sn-Glycero-3-phosphocholine  (system)
   Genes: EGV91517.1 or EGV98332.1 or EGW07285.1 or EGW00201.1 or EGW07286.1
   Note: Included by getKEGGModelForOrganism (using HMMs)

20. sn-Glycero-3-phosphocholine glycerophosphohydrolase, EC 3.1.4.2, 3.1.4.46
   H2O + sn-Glycero-3-phosphocholine → sn-Glycerol 3-phosphate + Choline  (system)
   Genes: EGV92398.1
   Note: Included by getKEGGModelForOrganism (using HMMs)

21. Acetyl-CoA:choline O-acetyltransferase, EC 2.3.1.6
   Acetyl-CoA + Choline → CoA + Acetylcholine  (system)
   Genes: EGW13793.1 or EGW07210.1
   Note: Included by getKEGGModelForOrganism (using HMMs)

22. Acetylcholine aectylhydrolase, EC 3.1.1.7, 3.1.1.8
   H2O + Acetylcholine → Acetate + Choline  (system)
   Genes: EGW11230.1 or EGW02956.1 or EGW15107.1 or EGW11352.1 or EGV93902.1
   Note: Included by getKEGGModelForOrganism (using HMMs)

23. Phosphocholine phosphohydrolase, EC 3.1.3.75
   H2O + Choline phosphate ⇌ Orthophosphate + Choline  (system)
   Genes: EGW01767.1 or EGV95647.1
   Note: Included by getKEGGModelForOrganism (using HMMs)

24. MNXR192023
   L-Serine + Phosphatidylcholine ⇌ Choline + Phosphatidylserine  (system)
   Genes: EGW05677.1
   Note: Included by getKEGGModelForOrganism (using HMMs)

25. 3-sn-phosphatidyl-L-serine sn-1 acylhydrolase, EC 3.1.1.32, 3.1.1.111
   H2O + Phosphatidylserine → Fatty acid + 2-Acyl-sn-glycero-3-phosphoserine  (system)
   Genes: EGV95910.1 or EGW13239.1 or EGW09149.1
   Note: Included by getKEGGModelForOrganism (using HMMs)

26. L-1-phosphatidylethanolamine:L-serine phosphatidyltransferase, EC 2.7.8.29
   L-Serine + Phosphatidylethanolamine ⇌ Ethanolamine + Phosphatidylserine  (system)
   Genes: EGW02698.1 or EGW05527.1
   Note: Included by getKEGGModelForOrganism (using HMMs)

27. ATP:ethanolamine O-phosphotransferase, EC 2.7.1.82
   ATP + Ethanolamine ⇌ ADP + Ethanolamine phosphate  (system)
   Genes: EGW02240.1 or EGV97870.1 or EGW14042.1 or EGW13780.1
   Note: Included by getKEGGModelForOrganism (using HMMs)

28. ethanolamine-phosphate phosphate-lyase (deaminating; acetaldehyde-forming), EC 4.2.3.2
   H2O + Ethanolamine phosphate ⇌ Orthophosphate + Ammonia + Acetaldehyde  (system)
   Genes: EGW10447.1 or EGW03038.1
   Note: Included by getKEGGModelForOrganism (using HMMs)

29. CTP:ethanolamine-phosphate cytidylyltransferase, EC 2.7.7.14
   CTP + Ethanolamine phosphate ⇌ Diphosphate + CDP-ethanolamine  (system)
   Genes: EGW06264.1
   Note: Included by getKEGGModelForOrganism (using HMMs)

30. CDPethanolamine:1,2-diacylglycerol ethanolaminephosphotransferase, EC 2.7.8.1
   CDP-ethanolamine + 1,2-Diacyl-sn-glycerol ⇌ CMP + Phosphatidylethanolamine  (system)
   Genes: EGV95846.1 or EGW03536.1 or EGV93313.1
   Note: Included by getKEGGModelForOrganism (using HMMs)

31. phosphatidylethanolamine 2-acylhydrolase, EC 3.1.1.4
   H2O + Phosphatidylethanolamine → Fatty acid + 1-Acyl-sn-glycero-3-phosphoethanolamine  (system)
   Genes: EGW13396.1 or EGW12507.1 or EGV95027.1 or EGW00787.1 or EGW00750.1 or EGW12944.1 or EGW02141.1 or EGW09780.1 or EGV98450.1 or EGW06045.1 or EGW03830.1 or EGV98332.1 or EGV97246.1 or EGV99553.1 or EGV97248.1 or EGV97250.1 or EGV97247.1 or EGW06928.1 or EGW06774.1 or EGW10937.1 or EGW09149.1
   Note: Included by getKEGGModelForOrganism (using HMMs)

32. 1-Acyl-sn-glycero-3-phosphoethanolamine aldehydohydrolase, EC 3.1.1.5
   H2O + 1-Acyl-sn-glycero-3-phosphoethanolamine → Fatty acid + sn-Glycero-3-phosphoethanolamine  (system)
   Genes: EGV91517.1 or EGV92773.1 or EGV98332.1 or EGW07285.1 or EGW00201.1 or EGW07286.1
   Note: Included by getKEGGModelForOrganism (using HMMs)

33. sn-Glycero-3-phosphoethanolamine glycerophosphohydrolase, EC 3.1.4.2, 3.1.4.46
   H2O + sn-Glycero-3-phosphoethanolamine → sn-Glycerol 3-phosphate + Ethanolamine  (system)
   Genes: EGV92398.1
   Note: Included by getKEGGModelForOrganism (using HMMs)

34. Acyl-CoA:1-acyl-sn-glycero-3-phosphoethanolamine O-acyltransferase, EC 2.3.1.23
   Acyl-CoA + 1-Acyl-sn-glycero-3-phosphoethanolamine → CoA + Phosphatidylethanolamine  (system)
   Genes: EGV93165.1 or EGV98556.1 or EGV99228.1
   Note: Included by getKEGGModelForOrganism (using HMMs)

35. phosphatidylethanolamine 1-acylhydrolase, EC 3.1.1.32
   H2O + Phosphatidylethanolamine → Fatty acid + 2-Acyl-sn-glycero-3-phosphoethanolamine  (system)
   Genes: EGW09149.1
   Note: Included by getKEGGModelForOrganism (using HMMs)

36. L-2-Lysophosphatidylethanolamine aldehydohydrolase, EC 3.1.1.5
   H2O + 2-Acyl-sn-glycero-3-phosphoethanolamine → Fatty acid + sn-Glycero-3-phosphoethanolamine  (system)
   Genes: EGV91517.1 or EGV98332.1 or EGW07285.1 or EGW00201.1 or EGW07286.1
   Note: Included by getKEGGModelForOrganism (using HMMs)

37. S-adenosyl-L-methionine:phosphatidylethanolamine N-methyltransferase, EC 2.1.1.17
   S-Adenosyl-L-methionine + Phosphatidylethanolamine ⇌ S-Adenosyl-L-homocysteine + Phosphatidyl-N-methylethanolamine  (system)
   Genes: EGV98953.1
   Note: Included by getKEGGModelForOrganism (using HMMs)

38. S-adenosyl-L-methionine:phosphatidyl-N-dimethylethanolamine N-methyltransferase, EC 2.1.1.16, 2.1.1.71
   S-Adenosyl-L-methionine + Phosphatidyl-N-dimethylethanolamine ⇌ S-Adenosyl-L-homocysteine + Phosphatidylcholine  (system)
   Genes: EGV98953.1
   Note: Included by getKEGGModelForOrganism (using HMMs)

39. S-adenosyl-L-methionine:phosphatidyl-N-methylethanolamine N-methyltransferase, EC 2.1.1.16, 2.1.1.71
   S-Adenosyl-L-methionine + Phosphatidyl-N-methylethanolamine ⇌ S-Adenosyl-L-homocysteine + Phosphatidyl-N-dimethylethanolamine  (system)
   Genes: EGV98953.1
   Note: Included by getKEGGModelForOrganism (using HMMs)

40. Phosphoethanolamine phosphohydrolase, EC 3.1.3.75
   H2O + Ethanolamine phosphate → Orthophosphate + Ethanolamine  (system)
   Genes: EGW01767.1 or EGV95647.1
   Note: Included by getKEGGModelForOrganism (using HMMs)

41. 1-Acyl-sn-glycero-3-phosphocholine acylhydrolase, EC 3.1.1.5
   H2O + 1-Acyl-sn-glycero-3-phosphocholine → Fatty acid + sn-Glycero-3-phosphocholine  (system)
   Genes: EGW10096.1 or EGV91517.1 or EGV92773.1 or EGV98332.1 or EGW07285.1 or EGW00201.1 or EGW07286.1
   Note: Included by getKEGGModelForOrganism (using HMMs)

42. acyl-CoA:1-acyl-sn-glycero-3-phosphoglycerol O-acyltransferase, EC 2.3.1.-
   Acyl-CoA + 1-Acyl-sn-glycero-3-phosphoglycerol → CoA + Phosphatidylglycerol  (system)
   Genes: EGW07958.1 or EGV93165.1 or EGV92016.1 or EGW12904.1 or EGV98319.1 or EGW08351.1
   Note: Included by getKEGGModelForOrganism (using HMMs)

43. MNXR139666, EC 2.3.1.-
   Acyl-CoA + Monolysocardiolipin → CoA + Cardiolipin  (system)
   Genes: EGW11373.1 or EGV98319.1
   Note: Included by getKEGGModelForOrganism (using HMMs)

Subsystem: Glycerophospholipid metabolism